Mergem of iBsu1103v2 translated to bigg (mergem v1.1.0) (felipeg210303/Bacillus_GEMs_Paper): NAD Biosynthesis
Organism: an organism or community that the file does not name
4 reactions and 6 genes.
The model file names no subsystems; reactions are grouped by the subsystem or pathway that their identifiers have in BiGG, VMH, KEGG or MetaCyc, so a group may be only a fragment of its pathway.

reaction | equation | compartment | EC | gene rule | PMID
Nicotinate-nucleotidepyrophosphate phosphoribosyltransferase | 2 H+_H + PRPP_C5H10O14P3 + Quinolinate_C7H3NO4 => CO2_CO2 + PPi_H2O7P2 + Nicotinate ribonucleotide | cytosol | 2.4.2.19 | peg.2789 | -
Adenosineorthophosphate ribosyltransferase | Phosphate_HO4P + H+_H + Adenosine_C10H13N5O4 <=> Adenine_C5H5N5 + Ribose 1-phosphate | cytosol | 2.4.2.1 | peg.2354 or peg.1967 | -
Nicotinamide amidohydrolase | H2O_H2O + Nicotinamide_C6H6N2O => NH3_H4N + Niacin_C6H4NO2 | cytosol | 3.5.1.19 | peg.3179 or peg.17 | -
Deamino-NAD+ammonia ligase (AMP-forming) | ATP_C10H13N5O13P3 + NH3_H4N + Deamido-NAD_C21H24N6O15P2 => NAD_C21H26N7O14P2 + PPi_H2O7P2 + AMP_C10H13N5O7P | cytosol | 6.3.1.5, 6.3.5.1 | peg.314 | -

Genes: peg.2789, peg.2354, peg.1967, peg.3179, peg.17, peg.314